L-leucine degradation IV (Stickland reaction) in an organism or community that the file does not name
Subsystem of filtered-Reactions.tbl (DriesClose/Validation-PaRMMoSaHN), a genome-scale metabolic model of an organism or community that the file does not name. It holds 3 reactions and 1 gene.

1. L-Leucine:2-oxoglutarate aminotransferase, EC 2.6.1.42
   2-Oxoglutarate + L-Leucine <-> L-Glutamate + 4MOP  (cytosol)
   Genes: OCPOBL_25670

2. L-Valine:2-oxoglutarate aminotransferase, EC 2.6.1.42
   2-Oxoglutarate + L-Valine <-> L-Glutamate + 3-Methyl-2-oxobutanoate  (cytosol)
   Genes: OCPOBL_25670

3. L-Isoleucine:2-oxoglutarate aminotransferase, EC 2.6.1.42
   2-Oxoglutarate + L-Isoleucine <-> L-Glutamate + 3MOP  (cytosol)
   Genes: OCPOBL_25670